Cardiolipin Biosynthesis CL(i-12:0/a-21:0/i-21:0/i-14:0) (SMP0050691, PW051599)

Organism: Homo sapiens
Category: Disease

Description
Cardiolipin (CL) is an important component of the inner mitochondrial membrane where it constitutes about 20% of the total lipid composition. It is essential for the optimal function of numerous enzymes that are involved in mitochondrial energy metabolism. (Wikipedia) Cardiolipin biosynthesis occurs mainly in the mitochondria, but there also exists an alternative synthesis route for CDP-diacylglycerol that takes place in the endoplasmic reticulum. This second route may supplement this pathway. All membrane-localized enzymes are coloured dark green in the image. First, dihydroxyacetone phosphate (or glycerone phosphate) from glycolysis is used by the cytosolic enzyme glycerol-3-phosphate dehydrogenase [NAD(+)] to synthesize sn-glycerol 3-phosphate. Second, the mitochondrial outer membrane enzyme glycerol-3-phosphate acyltransferase esterifies an acyl-group to the sn-1 position of sn-glycerol 3-phosphate to form 1-acyl-sn-glycerol 3-phosphate (lysophosphatidic acid or LPA). Third, the enzyme 1-acyl-sn-glycerol-3-phosphate acyltransferase converts LPA into phosphatidic acid (PA or 1,2-diacyl-sn-glycerol 3-phosphate) by esterifying an acyl-group to the sn-2 position of the glycerol backbone. PA is then transferred to the inner mitochondrial membrane to continue cardiolipin synthesis. Fourth, magnesium-dependent phosphatidate cytidylyltransferase catalyzes the conversion of PA into CDP-diacylglycerol. Fifth, CDP-diacylglycerol--glycerol-3-phosphate 3-phosphatidyltransferase synthesizes phosphatidylglycerophosphate (PGP). Sixth, phosphatidylglycerophosphatase and protein-tyrosine phosphatase dephosphorylates PGP to form phosphatidylglycerol (PG). Last, cardiolipin synthase catalyzes the synthesis of cardiolipin by transferring a phosphatidyl group from a second CDP-diacylglycerol to PG. It requires a divalent metal cation cofactor. Newly synthesized cardiolipins undergo remodeling, a process carried out by the enzyme tafazzin. A mutated tafazzin gene disrupts this post-synthetic remodeling and causes Barth syndrome (BTHS), an X-linked human disease (PMID: 16973164). BTHS patients seem to lack acyl specificity and consequently, many potential cardiolipin species can exist (PMID: 16226238).

Proteins
Phosphatidate cytidylyltransferase 2 (CDS2, O95674); Cardiolipin synthase (CRLS1, Q9UJA2); CDP-diacylglycerol--glycerol-3-phosphate 3-phosphatidyltransferase, mitochondrial (PGS1, Q32NB8); Glycerol-3-phosphate acyltransferase 1, mitochondrial (GPAM, Q9HCL2); Glycerol-3-phosphate dehydrogenase [NAD(+)], cytoplasmic (GPD1, P21695); Phosphatidylglycerophosphatase and protein-tyrosine phosphatase 1 (PTPMT1, Q8WUK0); 1-acyl-sn-glycerol-3-phosphate acyltransferase epsilon (AGPAT5, Q9NUQ2)

Metabolites
Anteisoheneicosanoyl-CoA; CDP-DG(i-12:0/a-21:0); CDP-DG(i-21:0/i-14:0); CL(i-12:0/a-21:0/i-21:0/i-14:0); Coenzyme A; Cytidine monophosphate; Cytidine triphosphate; Dihydroxyacetone phosphate; Glycerol 3-phosphate; Hydrogen Ion; Isododecanoyl-CoA; LPA(i-12:0/0:0); NAD; NADH; PA(i-12:0/a-21:0); PG(i-12:0/a-21:0); PGP(i-12:0/a-21:0); Phosphate; Pyrophosphate; Water

Reactions and transport
1. NADH + Dihydroxyacetone phosphate + Hydrogen Ion => NAD + Glycerol 3-phosphate; catalysed by Glycerol-3-phosphate dehydrogenase [NAD(+)], cytoplasmic (GPD1)
2. Isododecanoyl-CoA + Glycerol 3-phosphate => Coenzyme A + LPA(i-12:0/0:0); catalysed by Glycerol-3-phosphate acyltransferase 1, mitochondrial (GPAM)
3. LPA(i-12:0/0:0) + Anteisoheneicosanoyl-CoA => Coenzyme A + PA(i-12:0/a-21:0); catalysed by 1-acyl-sn-glycerol-3-phosphate acyltransferase epsilon (AGPAT5)
4. Cytidine triphosphate + PA(i-12:0/a-21:0) => CDP-DG(i-12:0/a-21:0) + Pyrophosphate; catalysed by Phosphatidate cytidylyltransferase 2 (CDS2); EC 2.7.7.41
5. CDP-DG(i-12:0/a-21:0) + Glycerol 3-phosphate => Cytidine monophosphate + PGP(i-12:0/a-21:0); catalysed by CDP-diacylglycerol--glycerol-3-phosphate 3-phosphatidyltransferase, mitochondrial (PGS1); EC 2.7.8.5
6. Water + PGP(i-12:0/a-21:0) => Phosphate + PG(i-12:0/a-21:0); catalysed by Phosphatidylglycerophosphatase and protein-tyrosine phosphatase 1 (PTPMT1)
7. CDP-DG(i-21:0/i-14:0) + PG(i-12:0/a-21:0) => Cytidine monophosphate + CL(i-12:0/a-21:0/i-21:0/i-14:0); catalysed by Cardiolipin synthase (CRLS1)

Linked pathways
Glycolysis via Dihydroxyacetone phosphate

References
PMID 16678169, PMID 21173190, PMID 22409430, PMID 18238778, PMID 16460752, PMID 24549054, PMID 7772607, PMID 14702039, PMID 17974005